Path2Models BMID000000141265: Reactions with no subsystem (part 3 of 4)
Organism: Geobacillus sp. (strain Y412MC10)
637 reactions and 619 genes.

reaction | equation | compartment | EC | gene rule | PMID
MNXR19382_i | isobutyryl-CoA + an [apo BCAA dehydrogenase E2 protein] N6-dihydrolipoyl-L-lysine ⇌ an [apo BCAA dehydrogenase E2 protein] N6-S-[2-methylpropanoyl]dihydrolipoyl-L-lysine + CoA | intracellular | 2.3.1.168 | - | -
MNXR19607_i | 2 H(+) + a [2-oxoglutarate dehydrogenase E2 protein] N6-lipoyl-L-lysine + 2-oxoglutarate ⇌ a [2-oxoglutarate dehydrogenase E2 protein] N6-S-succinyldihydrolipoyl-L-lysine + CO(2) | intracellular | 1.2.4.2 | MetaCyc_GH8K_4077_MONOMER | -
MNXR63852_i | H(+) + a [2-oxoglutarate dehydrogenase E2 protein] N6-dihydrolipoyl-L-lysine + succinyl-CoA ⇌ CoA + a [2-oxoglutarate dehydrogenase E2 protein] N6-S-succinyldihydrolipoyl-L-lysine | intracellular | 2.3.1.61 | - | -
MNXR63793_i | H(+) + a hexanoyl-[acp] + malonyl-CoA ⇌ CoA + CO(2) + a 3-oxo-octanoyl-[acp] | intracellular | 2.3.1.41 | MetaCyc_GH8K_4294_MONOMER | -
MNXR20554_i | (S)-3-methyl-2-oxovalerate + an [apo BCAA dehydrogenase E2 protein] N6-lipoyl-L-lysine ⇌ [lipoamide acyltransferase] N6-S-[2-methylbutanoyl]dihydrolipoyl-L-lysine + CO(2) | intracellular | 1.2.4.4 | MetaCyc_GH8K_2172_MONOMER | -
4-(phosphonooxy)threonine:NAD oxidoreductase | NADH(2-) + 3-ammonio-2-oxopropyl phosphate(1-) + CO(2) ⇌ 4-(phosphonooxy)-L-threonine + NAD(+) | intracellular | 1.1.1.262 | MetaCyc_GH8K_332_MONOMER | -
MNXR22917_i | H(+) + NADH(2-) + a [2-oxoglutarate dehydrogenase E2 protein] N6-lipoyl-L-lysine ⇌ a [2-oxoglutarate dehydrogenase E2 protein] N6-dihydrolipoyl-L-lysine + NAD(+) | intracellular | 1.8.1.4 | MetaCyc_GH8K_2171_MONOMER or MetaCyc_GH8K_2451_MONOMER | -
MNXR23949_i | H(+) + NADH(2-) + a trans hex-2-enoyl-[acp] ⇌ a hexanoyl-[acp] + NAD(+) | intracellular | 1.3.1.9 | - | -
MNXR22918_i | H(+) + NADH(2-) + an [apo BCAA dehydrogenase E2 protein] N6-lipoyl-L-lysine ⇌ an [apo BCAA dehydrogenase E2 protein] N6-dihydrolipoyl-L-lysine + NAD(+) | intracellular | 1.8.1.4 | MetaCyc_GH8K_2171_MONOMER or MetaCyc_GH8K_2451_MONOMER | -
MNXR23934_i | H(+) + NADH(2-) + a trans-octadec-2-enoyl-[acp] ⇌ a stearoyl-[acp] + NAD(+) | intracellular | 1.3.1.9 | - | -
MNXR23952_i | H(+) + NADH(2-) + a trans dodec-2-enoyl-[acp] ⇌ a dodecanoyl-[acp] + NAD(+) | intracellular | 1.3.1.9 | - | -
MNXR23948_i | H(+) + NADH(2-) + a crotonyl-[acp] ⇌ a butyryl-[acp] + NAD(+) | intracellular | 1.3.1.9 | - | -
MNXR61473_i | H(+) + NADH(2-) + a [lipoyl-carrier protein] N6-lipoyl-L-lysine ⇌ a [lipoyl-carrier protein] N6-dihydrolipoyl-L-lysine + NAD(+) | intracellular | 1.8.1.4 | MetaCyc_GH8K_2171_MONOMER or MetaCyc_GH8K_2451_MONOMER | -
3-methyl-2-oxobutanoate:NAD+ oxidoreductase (CoA-mehtylpropanoylating) | CoA + 3-methyl-2-oxobutanoate + NAD(+) ⇌ NADH(2-) + CO(2) + isobutyryl-CoA | intracellular | 1.2.1.25 | MetaCyc_GH8K_2173_MONOMER | -
MNXR62024_i | H(+) + isobutyryl-CoA + FAD ⇌ H(+) + FADH2 + methylacrylyl-CoA | intracellular | 1.3.8.- | MetaCyc_GH8K_284_MONOMER | -
MNXR62029_i | H2O + methylacrylyl-CoA ⇌ 3-hydroxy-2-methylpropanoyl-CoA(4-) | intracellular | 4.2.1.17 | - | -
3-Hydroxy-2-methylpropanoyl-CoA hydrolase | H(+) + CoA + 3-hydroxy-2-isobutyrate ⇌ 3-hydroxy-2-methylpropanoyl-CoA(4-) + H2O | intracellular | 3.1.2.4 | - | -
L-Histidinol:NAD+ oxidoreductase | 3 H(+) + 2 NADH(2-) + L-histidine zwitterion ⇌ L-histidinol(1+) + H2O + 2 NAD(+) | intracellular | 1.1.1.23 | MetaCyc_GH8K_167_MONOMER | -
MNXR37222_i | 4 H(+) + H2O + 4 porphobilinogen(1-) ⇌ 4 H(+) + 4 NH4(+) + hydroxymethylbilane | intracellular | 2.5.1.61 | MetaCyc_GH8K_1547_MONOMER | -
MNXR32575_i | H2O + uroporphyrinogen III(8-) ⇌ hydroxymethylbilane | intracellular | 4.2.1.75 | MetaCyc_GH8K_6078_MONOMER | -
MNXR21404_i | H(+) + N-acetylmuramoyl-L-alanyl-D-glutamyl-L-lysyl-D-alanine-diphosphoundecaprenyl-N-acetylglucosamine + NH4(+) ⇌ H(+) + N-acetylmuramoyl-L-alanyl-D-isoglutaminyl-L-lysyl-D-alanyl-diphosphoundecaprenyl-N-acetylglucosamine + H2O | intracellular | - | - | -
MNXR21403_i | H(+) + N-acetylmuramoyl-L-alanyl-D-isoglutaminyl-N-(β-D-asparatyl)-L-lysyl-D-alanine-diphosphoundecaprenyl-N-acetylglucosamine + ADP + phosphate ⇌ N-acetylmuramoyl-L-alanyl-D-isoglutaminyl-L-lysyl-D-alanyl-diphosphoundecaprenyl-N-acetylglucosamine + ATP + D-aspartate(1-) | intracellular | 6.3.1.12 | - | -
MNXR37249_i | H2O + 4-aminoimidazole ⇌ 2 H(+) + NH4(+) + 4-imidazolone | intracellular | 3.5.4.8 | - | -
MNXR37275_i | H(+) + H2O + 4-imidazolone ⇌ N-formimidoylglycine zwitterion | intracellular | 3.5.2.- | - | -
MNXR21402_i | N-acetylmuramoyl-L-alanyl-D-isoglutaminyl-N-(β-D-asparatyl)-L-lysyl-D-alanine-diphosphoundecaprenyl-N-acetylglucosamine + NH4(+) ⇌ N-acetylmuramoyl-L-alanyl-D-isoglutaminyl-N-(β-D-asparaginyl)-L-lysyl-D-alanine-diphosphoundecaprenyl-N-acetylglucosamine + H2O | intracellular | - | - | -
MNXR62355_i | H(+) + a peptidoglycan dimer (tetrapeptide) + Undecaprenyl diphosphate ⇌ 2 N-acetylmuramoyl-L-alanyl-D-isoglutaminyl-N-(β-D-asparaginyl)-L-lysyl-D-alanine-diphosphoundecaprenyl-N-acetylglucosamine | intracellular | 2.4.1.129 | MetaCyc_GH8K_1649_MONOMER or MetaCyc_GH8K_1853_MONOMER or MetaCyc_GH8K_1854_MONOMER or MetaCyc_GH8K_4387_MONOMER or MetaCyc_GH8K_4533_MONOMER or MetaCyc_GH8K_5533_MONOMER | -
R07641 | 2 H(+) + carbamoyl phosphate(2-) + 2 ADP + phosphate ⇌ NH4(+) + 2 ATP + bicarbonate | intracellular | 6.3.4.16, 6.3.5.5 | MetaCyc_GH8K_1887_MONOMER or MetaCyc_GH8K_1888_MONOMER | -
MNXR20175_i | H(+) + a carboxylated-biotinylated [BCCP dimer] + ADP + phosphate ⇌ ATP + bicarbonate + a biotinylated [BCCP dimer] | intracellular | 6.3.4.14 | MetaCyc_GH8K_2147_MONOMER | -
MNXR22800_i | 2 a biotinylated [BCCP monomer] ⇌ a biotinylated [BCCP dimer] | intracellular | - | - | -
MNXR63875_i | a biotinylated [BCCP dimer] + malonyl-CoA ⇌ a carboxylated-biotinylated [BCCP dimer] + acetyl-CoA(4-) | intracellular | 6.4.1.2 | MetaCyc_GH8K_4985_MONOMER or MetaCyc_GH8K_4984_MONOMER | -
MNXR62627_i | CoA + 3-oxohexanoyl-CoA ⇌ acetyl-CoA(4-) + butanoyl-CoA | intracellular | 2.3.1.16 | MetaCyc_GH8K_283_MONOMER | -
2-amino-4-ketopentanoate thiolase | CoA + 2-amino-4-oxopentanoic acid zwitterion ⇌ D-alanine zwitterion + acetyl-CoA(4-) | intracellular | 2.3.1.- | - | -
Acetyl-CoA:2-deoxystreptamine-antibiotic N3'-acetyltransferase | CoA + N(3')-acetyl-2-deoxystreptamine antibiotic ⇌ a 2-deoxystreptamine antibiotic + acetyl-CoA(4-) | intracellular | 2.3.1.81 | MetaCyc_GH8K_5495_MONOMER | -
MNXR21332_i | CoA + 4-hydroxybenzoyl-acetyl-CoA ⇌ acetyl-CoA(4-) + 4-hydroxybenzoyl-CoA(4-) | intracellular | 2.3.1.16 | MetaCyc_GH8K_283_MONOMER | -
MNXR19372_i | CoA + a ribosomal protein-N-acetyl-L-alanine ⇌ acetyl-CoA(4-) + a ribosomal protein-L-alanine | intracellular | 2.3.1.128 | MetaCyc_GH8K_3796_MONOMER | -
MNXR61853_i | CoA + a [methyl-Co(III) corrinoid Fe-S protein] + carbon monoxide ⇌ acetyl-CoA(4-) + a [Co(I) corrinoid Fe-S protein] | intracellular | 2.3.1.169 | MetaCyc_GH8K_1966_MONOMER | -
MNXR62358_i | H(+) + a peptidoglycan with D,D cross-link (E. faecium) + 4 D-alanine zwitterion + Undecaprenyl diphosphate ⇌ 2 a peptidoglycan dimer (E. faeciums) + 3 H2O | intracellular | 3.4.16.4 | MetaCyc_GH8K_81_MONOMER or MetaCyc_GH8K_2187_MONOMER or MetaCyc_GH8K_2549_MONOMER | -
MNXR62357_i | H(+) + a peptidoglycan dimer (E. faeciums) + Undecaprenyl diphosphate ⇌ 2 N-acetylmuramoyl-L-alanyl-D-isoglutaminyl-N-(β-D-asparaginyl)-L-lysyl-D-alanyl-D-alanine-diphosphoundecaprenyl-N-acetylglucosamine | intracellular | 2.4.1.129 | MetaCyc_GH8K_1649_MONOMER or MetaCyc_GH8K_1853_MONOMER or MetaCyc_GH8K_1854_MONOMER or MetaCyc_GH8K_4387_MONOMER or MetaCyc_GH8K_4533_MONOMER or MetaCyc_GH8K_5533_MONOMER | -
MNXR62348_i | a peptidoglycan dimer (meso-diaminopimelate containing) + 2 H2O ⇌ a peptidoglycan with D,D cross-links (meso-diaminopimelate containing) + 2 D-alanine zwitterion + Undecaprenyl diphosphate | intracellular | 3.4.16.4 | MetaCyc_GH8K_81_MONOMER or MetaCyc_GH8K_2187_MONOMER or MetaCyc_GH8K_2549_MONOMER | -
MNXR35070_i | D-alanine zwitterion + UDP-N-acetylmuramoyl-L-alanyl-γ-D-glutamyl-L-lysyl-D-alanine ⇌ UDP-N-acetylmuramoyl-L-alanyl-gamma-D-glutamyl-L-lysyl-D-alanyl-D-alanine(3-) + H2O | intracellular | 3.4.17.14 | - | -
MNXR36198_i | UDP-N-acetylmuramoyl-L-alanyl-gamma-D-glutamyl-L-lysyl-D-alanyl-D-alanine(3-) + ditrans,octacis-undecaprenyl phosphate ⇌ undecaprenyldiphosphonato-N-acetylmuramoyl-L-alanyl-D-gamma-glutamyl-L-lysyl-D-alanyl-D-alanine + UMP(2-) | intracellular | 2.7.8.13 | MetaCyc_GH8K_1857_MONOMER or MetaCyc_GH8K_2562_MONOMER | -
MNXR14429_i | H(+) + 2 H(+) + UMP(2-) + 2 phosphate ⇌ UTP (3-) + 2 H2O | intracellular | 3.1.3.2, 3.6.1.29, 3.6.1.5 | - | -
UDP-N-acetyl-D-glucosamine:undecaprenyl-phosphate N-acetyl-D-glucosamine phosphotransferase | UDP-N-acetyl-alpha-D-glucosamine(2-) + ditrans,octacis-undecaprenyl phosphate ⇌ N-acetyl-D-glucosaminyldiphospho-ditrans,octacis-undecaprenol + UMP(2-) | intracellular | 2.7.8.33 | MetaCyc_GH8K_5988_MONOMER | -
MNXR62269_i | UDP-N-acetylmuramoyl-L-alanyl-D-glutamyl-6-carboxy-L-lysyl-D-alanyl-D-alanine + trans,octacis-decaprenyl phosphate ⇌ N-acetylmuramoyl-pentapeptide-diphospho-decaprenol + UMP(2-) | intracellular | 2.7.8.- | MetaCyc_GH8K_1857_MONOMER | -
MNXR62270_i | H(+) + N-acetylglucosamine--N-acetylmuramyl-(pentapeptide) pyrophosphoryl-decaprenol + UDP ⇌ N-acetylmuramoyl-pentapeptide-diphospho-decaprenol + UDP-N-acetyl-alpha-D-glucosamine(2-) | intracellular | 2.4.1.227 | MetaCyc_GH8K_1860_MONOMER | -
MNXR62354_i | H(+) + N-acetylmuramoyl-L-alanyl-D-glutamyl-L-lysyl-D-alanine-diphosphoundecaprenyl-N-acetylglucosamine + UDP ⇌ N-acetylmuramoyl-L-alanyl-γ-D-glutamyl-L-lysyl- D-alanyl-diphosphoundecaprenol + UDP-N-acetyl-alpha-D-glucosamine(2-) | intracellular | 2.4.1.227 | MetaCyc_GH8K_1860_MONOMER | -
MNXR37391_i | ditrans,octacis-undecaprenyl phosphate + UDP-N-acetylmuramoyl-L-alanyl-γ-D-glutamyl-L-lysyl-D-alanine ⇌ N-acetylmuramoyl-L-alanyl-γ-D-glutamyl-L-lysyl- D-alanyl-diphosphoundecaprenol + UMP(2-) | intracellular | 2.7.8.13 | MetaCyc_GH8K_2562_MONOMER | -
MNXR61617_i | UMP(2-) + α-D-galactosyl-diphosphoundecaprenol ⇌ ditrans,octacis-undecaprenyl phosphate + UDP-alpha-D-galactose | intracellular | 2.7.8.6 | MetaCyc_GH8K_5399_MONOMER or MetaCyc_GH8K_5901_MONOMER | -
MNXR64195_i | a prenyl-P-P-GlcNAc-ManNAc-P-Gro-(P-Gro)m-(Glc)n + peptidoglycan ⇌ a peptidoglycan-P-GlcNAc-ManNAc-P-Gro-(P-Gro)m(Glc)n + ditrans,octacis-undecaprenyl phosphate | intracellular | 2.7.8.- | - | -
UDP-N-acetyl-D-mannosamine:N-acetyl-beta-D-glucosaminyldiphosphoundecaprenol beta-1,4-N-acetylmannosaminyltransferase | H(+) + UDP + N-acetyl-beta-D-mannosaminyl-(1->4)-N-acetyl-D-glucosaminyl undecaprenyl diphosphate ⇌ N-acetyl-D-glucosaminyldiphospho-ditrans,octacis-undecaprenol + UDP-N-acetyl-alpha-D-mannosamine | intracellular | 2.4.1.187 | MetaCyc_GH8K_5989_MONOMER | -
MNXR26369_i | H(+) + UDP-N-acetylmuramoyl-L-alanyl-gamma-D-glutamyl-L-lysyl-D-alanyl-D-alanine(3-) + ADP + phosphate ⇌ ATP + D-alanyl-D-alanine + UDP-N-acetylmuramoyl-L-alanyl-D-gamma-glutamyl-L-lysine(3-) | intracellular | 6.3.2.10 | MetaCyc_GH8K_1856_MONOMER | -
MNXR21181_i | 4 H2O + 2 a peptidoglycan dimer (mycobacteria) ⇌ H(+) + a peptidoglycan with L,D cross-links (mycobacteria) + 4 D-alanine zwitterion + ω, mono-trans,octa-cis-decaprenyl diphosphate | intracellular | - | - | -
MNXR21372_i | H(+) + ω, mono-trans,octa-cis-decaprenyl diphosphate + a peptidoglycan dimer (mycobacteria) ⇌ 2 N-acetylglucosamine--N-acetylmuramyl-(pentapeptide) pyrophosphoryl-decaprenol | intracellular | 2.4.1.- | MetaCyc_GH8K_1649_MONOMER or MetaCyc_GH8K_1853_MONOMER or MetaCyc_GH8K_1854_MONOMER or MetaCyc_GH8K_4387_MONOMER or MetaCyc_GH8K_4533_MONOMER or MetaCyc_GH8K_5533_MONOMER | -
MNXR21182_i | 4 H2O + 2 a peptidoglycan dimer (mycobacteria) ⇌ H(+) + a peptidoglycan with D,D cross-links (mycobacteria) + 4 D-alanine zwitterion + ω, mono-trans,octa-cis-decaprenyl diphosphate | intracellular | - | - | -
MNXR19851_i | D-alanine zwitterion + a N-acetylglucosamine--N-acetylmuramyl-(tetrapeptide) pyrophosphoryl-undecaprenol ⇌ a lipid II + H2O | intracellular | 3.4.16.4 | MetaCyc_GH8K_3229_MONOMER or MetaCyc_GH8K_81_MONOMER or MetaCyc_GH8K_2187_MONOMER or MetaCyc_GH8K_2549_MONOMER | -
MNXR62356_i | H(+) + a peptidoglycan tetramer with L,D cross-links (L-lys-D-Asn-L-Lys) + 4 D-alanine zwitterion + Undecaprenyl diphosphate ⇌ 2 a peptidoglycan dimer (tetrapeptide) + 3 H2O | intracellular | 3.4.16.- | - | -
MNXR62278_i | H(+) + a peptidoglycan with D,D cross-link (S. aureus) + 4 D-alanine zwitterion + Undecaprenyl diphosphate ⇌ 2 a peptidoglycan dimer (S. aureus) + 3 H2O | intracellular | 3.4.16.4 | MetaCyc_GH8K_81_MONOMER or MetaCyc_GH8K_2187_MONOMER or MetaCyc_GH8K_2549_MONOMER | -
MNXR62347_i | H(+) + a peptidoglycan dimer (S. aureus) + Undecaprenyl diphosphate ⇌ 2 undecaprenyldiphospho-N-acetyl-(N-acetylglucosaminyl)muramoyl-L-alanyl-D-isoglutaminyl-(glycyl)5-L-lysyl-D-alanyl-D-alanine | intracellular | 2.4.1.129 | MetaCyc_GH8K_1649_MONOMER or MetaCyc_GH8K_1853_MONOMER or MetaCyc_GH8K_1854_MONOMER or MetaCyc_GH8K_4387_MONOMER or MetaCyc_GH8K_4533_MONOMER or MetaCyc_GH8K_5533_MONOMER | -
MNXR61525_i | undecaprenyldiphosphonato-N-acetyl-(N-acetylglucosaminyl)muramoyl-L-alanyl-gamma-D-glutamyl-L-lysyl-D-alanyl-D-alanine + peptidoglycan ⇌ peptidoglycan + Undecaprenyl diphosphate | intracellular | 2.4.1.129 | MetaCyc_GH8K_1649_MONOMER or MetaCyc_GH8K_1853_MONOMER or MetaCyc_GH8K_1854_MONOMER or MetaCyc_GH8K_4387_MONOMER or MetaCyc_GH8K_4533_MONOMER or MetaCyc_GH8K_5533_MONOMER | -
MNXR61806_i | H2O + peptidoglycan ⇌ N-acetylmuramate + a peptide | intracellular | 3.4.24.32, 3.5.1.28 | MetaCyc_GH8K_2324_MONOMER or MetaCyc_GH8K_2326_MONOMER or MetaCyc_GH8K_5805_MONOMER | -
MNXR61786_i | H2O + a peptide with a leader sequence ⇌ a leader sequence + a peptide | intracellular | 3.4.21.89 | MetaCyc_GH8K_879_MONOMER or MetaCyc_GH8K_4269_MONOMER | -
MNXR61742_i | protein polypeptide chain ⇌ a peptide | intracellular | 3.4.11.15, 3.4.11.20, 3.4.11.21, 3.4.11.3, 3.4.11.6, 3.4.18.1, 3.4.21.-, 3.4.21.1, 3.4.21.10, 3.4.21.100, 3.4.21.102, 3.4.21.103, 3.4.21.106, 3.4.21.107, 3.4.21.108, 3.4.21.109, 3.4.21.112, 3.4.21.117, 3.4.21.118, 3.4.21.12, 3.4.21.19, 3.4.21.2, 3.4.21.20, 3.4.21.25, 3.4.21.26, 3.4.21.3, 3.4.21.34, 3.4.21.35, 3.4.21.36, 3.4.21.37, 3.4.21.39, 3.4.21.4, 3.4.21.48, 3.4.21.49, 3.4.21.50, 3.4.21.53, 3.4.21.57, 3.4.21.59, 3.4.21.61, 3.4.21.62, 3.4.21.63, 3.4.21.64, 3.4.21.65, 3.4.21.66, 3.4.21.67, 3.4.21.70, 3.4.21.71, 3.4.21.76, 3.4.21.78, 3.4.21.79, 3.4.21.80, 3.4.21.81, 3.4.21.82, 3.4.21.90, 3.4.21.91, 3.4.21.92, 3.4.21.93, 3.4.21.94, 3.4.21.96, 3.4.21.97, 3.4.21.99, 3.4.22.1, 3.4.22.10, 3.4.22.15, 3.4.22.16, 3.4.22.2, 3.4.22.25, 3.4.22.27, 3.4.22.3, 3.4.22.30, 3.4.22.31, 3.4.22.32, 3.4.22.33, 3.4.22.34, 3.4.22.35, 3.4.22.37, 3.4.22.38, 3.4.22.39, 3.4.22.41, 3.4.22.42, 3.4.22.43, 3.4.22.44, 3.4.22.46, 3.4.22.47, 3.4.22.48, 3.4.22.50, 3.4.22.51, 3.4.22.52, 3.4.22.6, 3.4.22.67, 3.4.22.7, 3.4.22.8, 3.4.23.1, 3.4.23.12, 3.4.23.16, 3.4.23.18, 3.4.23.19, 3.4.23.2, 3.4.23.20, 3.4.23.21, 3.4.23.22, 3.4.23.23, 3.4.23.24, 3.4.23.25, 3.4.23.26, 3.4.23.28, 3.4.23.29, 3.4.23.3, 3.4.23.30, 3.4.23.31, 3.4.23.32, 3.4.23.34, 3.4.23.40, 3.4.23.41, 3.4.23.42, 3.4.23.44, 3.4.23.47, 3.4.23.49, 3.4.23.5, 3.4.24.1, 3.4.24.11, 3.4.24.12, 3.4.24.15, 3.4.24.17, 3.4.24.18, 3.4.24.20, 3.4.24.21, 3.4.24.22, 3.4.24.23, 3.4.24.24, 3.4.24.25, 3.4.24.26, 3.4.24.27, 3.4.24.28, 3.4.24.29, 3.4.24.30, 3.4.24.31, 3.4.24.33, 3.4.24.34, 3.4.24.35, 3.4.24.36, 3.4.24.37, 3.4.24.38, 3.4.24.39, 3.4.24.40, 3.4.24.41, 3.4.24.42, 3.4.24.43, 3.4.24.44, 3.4.24.45, 3.4.24.46, 3.4.24.47, 3.4.24.48, 3.4.24.49, 3.4.24.50, 3.4.24.51, 3.4.24.52, 3.4.24.53, 3.4.24.54, 3.4.24.6, 3.4.24.60, 3.4.24.61, 3.4.24.62, 3.4.24.63, 3.4.24.65, 3.4.24.66, 3.4.24.67, 3.4.24.69, 3.4.24.72, 3.4.24.73, 3.4.24.74, 3.4.24.78, 3.4.24.81, 3.4.24.83, 3.4.24.85, 3.4.25.1, 5.3.4.1 | MetaCyc_GH8K_5937_MONOMER or MetaCyc_GH8K_1772_MONOMER or MetaCyc_GH8K_1539_MONOMER or MetaCyc_GH8K_1540_MONOMER or MetaCyc_GH8K_5144_MONOMER or MetaCyc_GH8K_217_MONOMER or MetaCyc_GH8K_1536_MONOMER or MetaCyc_GH8K_4410_MONOMER | -
MNXR61809_i | H2O + a O-sialoglycoprotein ⇌ a peptide | intracellular | 3.4.24.57 | MetaCyc_GH8K_5367_MONOMER | -
MNXR61748_i | a peptide + L-glutamate ⇌ a L-glutamyl peptide + H2O | intracellular | 3.4.11.7 | MetaCyc_GH8K_1743_MONOMER | -
MNXR61739_i | H2O + a peptide ⇌ an L-amino acid + a peptide | intracellular | 3.4.11.1, 3.4.11.14, 3.4.11.16, 3.4.11.9, 3.4.16.5, 3.4.17.1, 3.4.17.18, 3.4.17.19 | MetaCyc_GH8K_2389_MONOMER or MetaCyc_GH8K_3979_MONOMER or MetaCyc_GH8K_5185_MONOMER | -
MNXR61750_i | dipeptide ⇌ 2 an L-amino acid | intracellular | 3.4.13.19 | MetaCyc_GH8K_4151_MONOMER | -
L-Ornithine:2-oxo-acid aminotransferase | L-ornithinium(1+) + a 2-oxocarboxylate ⇌ L-glutamic 5-semialdehyde zwitterion + an L-amino acid | intracellular | 2.6.1.13 | MetaCyc_GH8K_2044_MONOMER | -
MNXR61746_i | H2O + tripeptide ⇌ an L-amino acid + dipeptide | intracellular | 3.4.11.4 | MetaCyc_GH8K_1382_MONOMER | -
MNXR61767_i | H2O + a 5-oxoprolyl-peptide ⇌ a peptide + 5-oxo-L-prolinate | intracellular | 3.4.19.3, 3.4.19.6 | MetaCyc_GH8K_3866_MONOMER | -
MNXR63920_i | H(+) + a peptidoglycan dimer (meso-diaminopimelate containing) + Undecaprenyl diphosphate ⇌ 2 N-acetylmuramoyl-L-alanyl-D-glutamyl-meso-2,6-diaminopimelyl-D-alanyl-D-alanine-diphosphoundecaprenyl-N-acetylglucosamine | intracellular | 2.4.1.129 | MetaCyc_GH8K_1649_MONOMER or MetaCyc_GH8K_1853_MONOMER or MetaCyc_GH8K_1854_MONOMER or MetaCyc_GH8K_4387_MONOMER or MetaCyc_GH8K_4533_MONOMER or MetaCyc_GH8K_5533_MONOMER | -
MNXR61902_i | H2O + a [protein]-L-glutamine ⇌ NH4(+) + peptidyl-glutamate | intracellular | 3.5.1.44 | MetaCyc_GH8K_4216_MONOMER | -
acetyl-phosphate ammonia:thioredoxin disulfide oxidoreductase(glycine-forming) | H(+) + thioredoxin + glycine + phosphate ⇌ thioredoxin disulfide + NH4(+) + H2O + acetyl phosphate(2-) | intracellular | 1.21.4.2 | - | -
RXN-8669 | L-methionine zwitterion + thioredoxin disulfide + H2O ⇌ L-methionine (S)-S-oxide zwitterion + thioredoxin | intracellular | - | MetaCyc_GH8K_1171_MONOMER or MetaCyc_GH8K_2093_MONOMER | -
MNXR64198_i | thioredoxin ⇌ thioredoxin disulfide + 2 e(-) | intracellular | - | - | -
MNXR63596_i | thioredoxin + a protein-L-methionine-(S)-S-oxide ⇌ thioredoxin disulfide + H2O + L-methionine zwitterion | intracellular | 1.8.4.11 | MetaCyc_GH8K_1171_MONOMER or MetaCyc_GH8K_2093_MONOMER | -
2'-Deoxyribonucleoside triphosphate:oxydized-thioredoxin 2'-oxidoreductase | thioredoxin + ribonucleoside triphosphate ⇌ thioredoxin disulfide + H2O + 2'-deoxyribonucleoside triphosphate | intracellular | 1.17.4.2 | MetaCyc_GH8K_1628_MONOMER | -
2'-Deoxyribonucleoside diphosphate:oxidized-thioredoxin 2'-oxidoreductase | thioredoxin + ribonucleoside diphosphate ⇌ thioredoxin disulfide + H2O + 2'-deoxyribonucleoside diphosphate | intracellular | 1.17.4.1 | MetaCyc_GH8K_4599_MONOMER or MetaCyc_GH8K_685_MONOMER or MetaCyc_GH8K_686_MONOMER | -
MNXR20332_i | a cis-3-enoyl-CoA ⇌ a trans-2-enoyl-CoA | intracellular | 5.3.3.8 | - | -
MNXR22554_i | H(+) + urea + L-canaline ⇌ L-canavanine + H2O | intracellular | 3.5.3.1 | MetaCyc_GH8K_2045_MONOMER | -
MNXR62383_i | Geranylgeranyl diphosphate + 3 Isopentenyl diphosphate ⇌ 3 diphosphate(3-) + all-trans-Heptaprenyl diphosphate | intracellular | 2.5.1.- | MetaCyc_GH8K_417_MONOMER | -
GTP:GTP guanylyltransferase | 2 diphosphate(3-) + c-di-GMP(2-) ⇌ 2 GTP | intracellular | 2.7.7.65 | MetaCyc_GH8K_408_MONOMER or MetaCyc_GH8K_614_MONOMER or MetaCyc_GH8K_630_MONOMER or MetaCyc_GH8K_2017_MONOMER or MetaCyc_GH8K_4617_MONOMER or MetaCyc_GH8K_6085_MONOMER | -
MNXR63196_i | 2 H(+) + diphosphate(3-) + AMP + a [tRNAIle2]-2-lysidine34 ⇌ a [tRNAIle2]-cytidine34 + ATP + L-lysinium(1+) | intracellular | 6.3.4.19 | MetaCyc_GH8K_56_MONOMER | -
MNXR63945_i | H(+) + diphosphate(3-) + GTP ⇌ H(+) + guanosine 3'-diphosphate 5'-triphosphate + H2O | intracellular | 3.1.7.2 | MetaCyc_GH8K_1615_MONOMER | -
diphosphate phosphohydrolase | H(+) + 2 phosphate ⇌ diphosphate(3-) + H2O | intracellular | 3.6.1.1 | MetaCyc_GH8K_162_MONOMER or MetaCyc_GH8K_4026_MONOMER | -
MNXR63935_i | Dimethylallyl diphosphate + polynucleotide ⇌ diphosphate(3-) + a tRNA containing N6-dimethylallyladenosine | intracellular | 2.5.1.75 | MetaCyc_GH8K_2399_MONOMER | -
MNXR14612_i | diphosphate(3-) + RNA ⇌ RNA + ribonucleoside triphosphate | intracellular | 2.7.7.48, 2.7.7.6 | MetaCyc_GH8K_130_MONOMER or MetaCyc_GH8K_5814_MONOMER or MetaCyc_GH8K_5851_MONOMER | -
MNXR17217_i | RNA + ribonucleoside diphosphate ⇌ RNA + phosphate | intracellular | 2.7.7.56, 2.7.7.8 | MetaCyc_GH8K_1518_MONOMER or MetaCyc_GH8K_4185_MONOMER | -
NTP phosphohydrolase | H2O + ribonucleoside triphosphate ⇌ 2 H(+) + ribonucleoside diphosphate + phosphate | intracellular | 3.6.1.15, 3.6.4.13 | MetaCyc_GH8K_1519_MONOMER | -
ATP:nucleoside-diphosphate phosphotransferase | H(+) + ATP + ribonucleoside diphosphate ⇌ ribonucleoside triphosphate + ADP | intracellular | 2.7.4.6 | MetaCyc_GH8K_2251_MONOMER | -
ATP:2,3-dihydroxybenzoate adenylyltransferase | H(+) + ATP + 2,3-dihydroxybenzoate ⇌ diphosphate(3-) + 2,3-dihydroxybenzoyl 5'-adenylate(1-) | intracellular | 2.7.7.58 | MetaCyc_GH8K_4623_MONOMER | -
MNXR21147_i | AMP + 2,3-dihydroxybenzoate-VibB ⇌ 2,3-dihydroxybenzoyl 5'-adenylate(1-) + a VibB aryl-carrier protein | intracellular | - | - | -
MNXR21145_i | 2 H2O + dihydroxyphenyl-5-methyloxazoline-VibF + a VibB aryl-carrier protein ⇌ L-threonine zwitterion + 2,3-dihydroxybenzoate-VibB + a NRPS VibF | intracellular | - | - | -
MNXR21146_i | bis(3-azaniumylpropyl)azanium + 2,3-dihydroxybenzoate-VibB ⇌ norspermidine-2,3-dihydroxybenzoate + H2O + a VibB aryl-carrier protein | intracellular | - | - | -
MNXR21148_i | norspermidine-2,3-dihydroxybenzoate + dihydroxyphenyl-5-methyloxazoline-VibF ⇌ dihydroxyphenyl-5-methyloxazoline-norspermidine-2,3-dihydroxybenzoate + a NRPS VibF | intracellular | - | - | -
MNXR21149_i | vibriobactin + a NRPS VibF ⇌ dihydroxyphenyl-5-methyloxazoline-norspermidine-2,3-dihydroxybenzoate + dihydroxyphenyl-5-methyloxazoline-VibF | intracellular | - | - | -
MNXR20176_i | a biotinylated [BCCP monomer] + diphosphate(3-) + AMP ⇌ a [biotin-carboxyl-carrier protein monomer] + ATP + biotin | intracellular | 6.3.4.15 | MetaCyc_GH8K_2284_MONOMER | -
MNXR24114_i | H(+) + an apo glycine-cleavage complex H protein + lipoate + ATP ⇌ diphosphate(3-) + AMP + a [glycine-cleavage complex H protein] N6-lipoyl-L-lysine | intracellular | 2.7.7.63 | MetaCyc_GH8K_5244_MONOMER | -
MNXR62752_i | a [lipoyl-carrier protein] N6-lipoyl-L-lysine + glycine cleavage system lipoyl carrier ⇌ a [glycine-cleavage complex H protein] N6-lipoyl-L-lysine + lipoylprotein | intracellular | 2.3.1.200 | - | -
MNXR62758_i | AMP + a [glycine-cleavage complex H protein] N6-lipoyl-L-lysine ⇌ an apo glycine-cleavage complex H protein + lipoyl-AMP(1-) | intracellular | 2.7.7.63 | MetaCyc_GH8K_5244_MONOMER | -
MNXR63595_i | AMP + a [lipoyl-carrier protein] N6-lipoyl-L-lysine ⇌ lipoyl-AMP(1-) + lipoylprotein | intracellular | 2.7.7.63 | MetaCyc_GH8K_5244_MONOMER | -
MNXR62751_i | H2O + a [lipoyl-carrier protein] N6-lipoyl-L-lysine ⇌ lipoate + lipoylprotein | intracellular | 3.5.1.- | - | -
MNXR5047_i | H2O + thiamine(1+) monophosphate(2-) ⇌ thiamine(1+) + phosphate | intracellular | 3.1.3.2 | - | -
MNXR22237_i | H2O + an all-trans-retinyl ester ⇌ oleate + all-trans-retinol | intracellular | 3.1.1.1 | MetaCyc_GH8K_773_MONOMER or MetaCyc_GH8K_819_MONOMER | -
MNXR21031_i | (5-hydroxyindol-3-yl)acetaldehyde + L-cysteine zwitterion ⇌ 5-hydroxyindole thiazolidine carboxylate + H2O | intracellular | - | - | -
MNXR23192_i | H(+) + HSO(3)(-) ⇌ HSO(3)(-) | intracellular | - | - | -
MNXR22557_i | pyruvate + hydroxylamine ⇌ H2O + pyruvate oxime | intracellular | - | - | -
MNXR61854_i | pyruvate + N-acetyl-alpha-D-mannosamine ⇌ N-acetylneuraminate | intracellular | 4.1.3.3 | MetaCyc_GH8K_3061_MONOMER | -
MNXR61613_i | pyruvate + 3'-phospho-L-histidine ⇌ a [protein]-L-histidine + phosphoenolpyruvate | intracellular | 2.7.3.9 | MetaCyc_GH8K_1667_MONOMER or MetaCyc_GH8K_1959_MONOMER or MetaCyc_GH8K_4880_MONOMER | -
MNXR19579_i | H(+) + a protein N-phospho-L-histidine + ADP ⇌ ATP + a [protein]-L-histidine | intracellular | 2.7.13.3 | MetaCyc_GH8K_3537_MONOMER or MetaCyc_GH8K_5629_MONOMER or MetaCyc_GH8K_1357_MONOMER or MetaCyc_GH8K_1392_MONOMER or MetaCyc_GH8K_2033_MONOMER or MetaCyc_GH8K_3028_MONOMER or MetaCyc_GH8K_3944_MONOMER or MetaCyc_GH8K_4889_MONOMER or MetaCyc_GH8K_4971_MONOMER or MetaCyc_GH8K_5146_MONOMER or MetaCyc_GH8K_5567_MONOMER or MetaCyc_GH8K_5980_MONOMER or MetaCyc_GH8K_6175_MONOMER or MetaCyc_GH8K_6399_MONOMER | -
MNXR61610_i | sucrose + 3'-phospho-L-histidine ⇌ a [protein]-L-histidine + sugar phosphate | intracellular | 2.7.1.69 | MetaCyc_GH8K_4886_MONOMER or MetaCyc_GH8K_1665_MONOMER or MetaCyc_GH8K_6286_MONOMER | -
MNXR62005_i | 3'-phospho-L-histidine + alpha-lactose ⇌ lactose 6-phosphate + a [protein]-L-histidine | intracellular | 2.7.1.69 | MetaCyc_GH8K_4886_MONOMER or MetaCyc_GH8K_1665_MONOMER or MetaCyc_GH8K_6286_MONOMER | -
MNXR61950_i | H2O + a [protein]-L-histidine + D-fructofuranose 1-phosphate(2-) ⇌ keto-D-fructose + 3'-phospho-L-histidine | intracellular | 2.7.1.69 | MetaCyc_GH8K_1665_MONOMER or MetaCyc_GH8K_6286_MONOMER | -
MNXR61962_i | D-glucopyranose ⇌ keto-D-fructose | intracellular | 5.3.1.5 | MetaCyc_GH8K_5655_MONOMER | -
MNXR37386_i | 2 an oxidized cytochrome cL + a primary alcohol ⇌ 2 a reduced cytochrome cL + aldehyde | intracellular | 1.1.2.7 | MetaCyc_GH8K_2110_MONOMER | -
alcohol:azurin oxidoreductase | a primary alcohol + an oxidized azurin ⇌ aldehyde + a reduced azurin | intracellular | 1.1.9.1 | MetaCyc_GH8K_2110_MONOMER | -
MNXR37387_i | a primary alcohol + 2 an oxidized cytochrome c550 ⇌ aldehyde + 2 a reduced cytochrome c550 | intracellular | 1.1.2.8 | MetaCyc_GH8K_2110_MONOMER | -
MNXR61965_i | keto-D-fructuronate ⇌ D-glucuronate | intracellular | 5.3.1.12 | MetaCyc_GH8K_4171_MONOMER or MetaCyc_GH8K_6200_MONOMER | -
MNXR63856_i | sn-glycerol 1-phosphate(2-) + a diacylglycerol prolipoprotein ⇌ a prolipoprotein + sn-glycerol 3-phosphate(2-) | intracellular | - | MetaCyc_GH8K_161_MONOMER or MetaCyc_GH8K_1142_MONOMER or MetaCyc_GH8K_4564_MONOMER | -
MNXR61487_i | a DNA containing 6-O-methylguanine + peptidyl-cysteine ⇌ DNA (without 6-O-methylguanine) + a protein-S-methyl-L-cysteine | intracellular | 2.1.1.63 | MetaCyc_GH8K_880_MONOMER or MetaCyc_GH8K_3820_MONOMER or MetaCyc_GH8K_3821_MONOMER | -
pyridoxal 5'-phosphate synthase (glutamine hydrolyzing) | H(+) + pyridoxal 5'-phosphate + 3 H2O + L-glutamate + phosphate ⇌ L-glutamine zwitterion + D-glyceraldehyde 3-phosphate + D-ribose 5-phosphate | intracellular | 4.3.3.6 | MetaCyc_GH8K_82_MONOMER | -
MNXR36807_i | 1-ammonio-1-deoxy-scyllo-inositol + 2-oxoglutaramate ⇌ L-glutamine zwitterion + 2D-2,3,5/4,6-pentahydroxycyclohexanone | intracellular | 2.6.1.50 | MetaCyc_GH8K_1491_MONOMER or MetaCyc_GH8K_3472_MONOMER or MetaCyc_GH8K_5909_MONOMER | -
MNXR56795_i | H(+) + 3D-3,5/4-trihydroxycyclohexane-1,2-dione + H2O ⇌ 2D-2,3,5/4,6-pentahydroxycyclohexanone | intracellular | 4.2.1.44 | MetaCyc_GH8K_3722_MONOMER | -
MNXR9881_i | 2 H2O + CTP(3-) ⇌ H(+) + 2 H(+) + CMP + 2 phosphate | intracellular | 3.6.1.5 | - | -
MNXR24306_i | a polycistronic tRNA precursor ⇌ a polycistronic tRNA precursor + a tRNA precursor with a 5' extension and a long 3' trailer | intracellular | 3.1.26.12 | - | -
MNXR55552_i | H(+) + guanosine 3',5'-bis(diphosphate) + AMP ⇌ ATP + GDP(2-) | intracellular | 2.7.6.5 | MetaCyc_GH8K_1615_MONOMER | -
MNXR63988_i | H2O + dGDP + an oxidized NrdH glutaredoxin-like protein ⇌ GDP(2-) + a reduced NrdH glutaredoxin-like protein | intracellular | 1.17.4.- | - | -
MNXR62119_i | CDP + an oxidized NrdH glutaredoxin-like protein ⇌ H2O + dCDP + a reduced NrdH glutaredoxin-like protein | intracellular | 1.17.4.- | - | -
MNXR63986_i | UDP + a reduced NrdH glutaredoxin-like protein ⇌ H2O + dUDP + an oxidized NrdH glutaredoxin-like protein | intracellular | 1.17.4.- | - | -
MNXR63987_i | H2O + dADP + an oxidized NrdH glutaredoxin-like protein ⇌ ADP + a reduced NrdH glutaredoxin-like protein | intracellular | 1.17.4.- | - | -
MNXR57496_i | H(+) + ascorbate + L-dehydroascorbate ⇌ 2 Ascorbate radical | intracellular | 1.11.1.11 | - | -
MNXR56782_i | 2 H2O + 2 Ascorbate radical ⇌ 2 H(+) + 2 ascorbate + hydrogen peroxide | intracellular | 1.11.1.11 | - | -
MNXR22154_i | H(+) + 2 ascorbate + hydrogen peroxide ⇌ ascorbate + 2 H2O + L-dehydroascorbate | intracellular | 1.11.1.11 | - | -
MNXR22392_i | H(+) + H2O + L-dehydroascorbate ⇌ dehydroascorbate (bicyclic form) | intracellular | - | - | -
MNXR22391_i | H(+) + 2,3-diketogulonate ⇌ dehydroascorbate (bicyclic form) | intracellular | - | - | -
MNXR22393_i | 3 H(+) + L-threonate + oxalate(2-) ⇌ hydrogen peroxide + dehydroascorbate (bicyclic form) | intracellular | - | - | -
MNXR22397_i | 3 H(+) + cyclic-2,3-O-oxalyl-L-threonate ⇌ dehydroascorbate (bicyclic form) | intracellular | - | - | -
citrate hydroxymutase | isocitrate(3-) ⇌ citrate | intracellular | 4.2.1.3 | GYMC10_0866 | -
3-isopropylmalate dehydratase | (2S)-2-isopropylmalate(2-) ⇌ (2R,3S)-3-isopropylmalate(2-) | intracellular | 4.2.1.33 | GYMC10_2275 or GYMC10_2276 or MetaCyc_GH8K_2322_MONOMER or MetaCyc_GH8K_2323_MONOMER | -
MNXR37313_i | beta-D-glucose 1-phosphate(2-) ⇌ alpha-D-glucose 1-phosphate(2-) | intracellular | - | - | -
MNXR37050_i | beta-D-glucose + alpha-D-glucose 1-phosphate(2-) ⇌ beta-cellobiose + phosphate | intracellular | 2.4.1.20 | MetaCyc_GH8K_5129_MONOMER | -
MNXR36908_i | H2O + cellodextrin ⇌ beta-cellobiose | intracellular | 3.2.1.176, 3.2.1.91 | MetaCyc_GH8K_3339_MONOMER | -
MNXR62577_i | H2O + maltotetraose ⇌ 2 beta-cellobiose | intracellular | 3.2.1.-, 3.2.1.91 | - | -